# Metabolic pathways - Hydrogenophaga sp. PBC (part 5 of 8)
KEGG pathway hyb01100
Organism: Hydrogenophaga sp. PBC (Prokaryotes > Bacteria > Betaproteobacteria > Hydrogenophaga)
The steps and any description are KEGG's general ones. This genome's genes are matched to them by orthology.

[UDP-ManNAc3NAcA biosynthesis, UDP-GlcNAc => UDP-ManNAc3NAcA (module M01035, partly present)]
(2) UDP-N-acetyl-2-amino-2-deoxy-D-glucuronate <=> UDP-2-acetamido-2-deoxy-alpha-D-ribo-hex-3-uluronate. UDP-N-acetyl-2-amino-2-deoxy-D-glucuronate + NAD+ <=> UDP-2-acetamido-2-deoxy-alpha-D-ribo-hex-3-uluronate + NADH + H+ (R10140, EC 1.1.1.335). Catalysed by UDP-N-acetyl-2-amino-2-deoxyglucuronate dehydrogenase: Q5W_21470.
(3) UDP-2-acetamido-2-deoxy-alpha-D-ribo-hex-3-uluronate <=> UDP-2-acetamido-3-amino-2,3-dideoxy-alpha-D-glucuronate. UDP-2-acetamido-2-deoxy-alpha-D-ribo-hex-3-uluronate + L-Glutamate <=> UDP-2-acetamido-3-amino-2,3-dideoxy-alpha-D-glucuronate + 2-Oxoglutarate (R10141, EC 2.6.1.98). Catalysed by UDP-2-acetamido-2-deoxy-ribo-hexuluronate aminotransferase: Q5W_21485.
(4) UDP-2-acetamido-3-amino-2,3-dideoxy-alpha-D-glucuronate <=> UDP-2,3-diacetamido-2,3-dideoxy-alpha-D-glucuronate. Acetyl-CoA + UDP-2-acetamido-3-amino-2,3-dideoxy-alpha-D-glucuronate <=> CoA + UDP-2,3-diacetamido-2,3-dideoxy-alpha-D-glucuronate (R10100, EC 2.3.1.201). Catalysed by UDP-2-acetamido-3-amino-2,3-dideoxy-glucuronate N-acetyltransferase: Q5W_21480.
(5) UDP-2,3-diacetamido-2,3-dideoxy-alpha-D-glucuronate <=> UDP-2,3-diacetamido-2,3-dideoxy-alpha-D-mannuronate. Reaction R09600. No gene is listed for this step.

[GABA (gamma-Aminobutyrate) shunt (module M00027, partly present)]
(1) L-Glutamate <=> 4-Aminobutanoate. Reaction R00261. No gene is listed for this step.
(2) 4-Aminobutanoate <=> Succinate semialdehyde. 4-Aminobutanoate + 2-Oxoglutarate <=> Succinate semialdehyde + L-Glutamate (R01648, EC 2.6.1.19). Catalysed by 4-aminobutyrate aminotransferase: Q5W_22300.
(3) Succinate semialdehyde <=> Succinate. Succinate semialdehyde + NAD+ + H2O <=> Succinate + NADH + H+ (R00713, EC 1.2.1.16). Catalysed by succinate-semialdehyde dehydrogenase / glutarate-semialdehyde dehydrogenase: gabD, Q5W_22615. Alternatively: Succinate semialdehyde + NADP+ + H2O <=> Succinate + NADPH + H+ (R00714, EC 1.2.1.16, 1.2.1.79). Catalysed by succinate-semialdehyde dehydrogenase / glutarate-semialdehyde dehydrogenase: gabD, Q5W_22615.

[C1-unit interconversion, prokaryotes (module M00140, partly present)]
(1) Tetrahydrofolate <=> 5,10-Methylenetetrahydrofolate. Reaction R00945 (glyA), as in step 6 of module M00532.
(2) 5,10-Methylenetetrahydrofolate <=> 5,10-Methenyltetrahydrofolate. 5,10-Methylenetetrahydrofolate + NADP+ <=> 5,10-Methenyltetrahydrofolate + NADPH (R01220, EC 1.5.1.5). Catalysed by methylenetetrahydrofolate dehydrogenase (NADP+) / methenyltetrahydrofolate cyclohydrolase: Q5W_11930.
(3) 5,10-Methenyltetrahydrofolate <=> 10-Formyltetrahydrofolate. 5,10-Methenyltetrahydrofolate + H2O <=> 10-Formyltetrahydrofolate + H+ (R01655, EC 3.5.4.9). Catalysed by methylenetetrahydrofolate dehydrogenase (NADP+) / methenyltetrahydrofolate cyclohydrolase: Q5W_11930.
(4) 10-Formyltetrahydrofolate <=> Tetrahydrofolate. Reaction R00943. No gene is listed for this step.

[Assimilatory sulfate reduction, sulfate => H2S (module M00176, partly present)]
(1) Sulfate <=> Adenylyl sulfate. ATP + Sulfate <=> Diphosphate + Adenylyl sulfate (R00529, EC 2.7.7.4). Catalysed by sulfate adenylyltransferase subunit 1: Q5W_12730; sulfate adenylyltransferase subunit 2: Q5W_12725.
(2) Adenylyl sulfate <=> 3'-Phosphoadenylyl sulfate. Reaction R00509. No gene is listed for this step.
(3) 3'-Phosphoadenylyl sulfate <=> Sulfite. Thioredoxin + 3'-Phosphoadenylyl sulfate <=> Thioredoxin disulfide + Sulfite + Adenosine 3',5'-bisphosphate (R02021, EC 1.8.4.8). Catalysed by phosphoadenosine phosphosulfate reductase: Q5W_12720.
(4) Sulfite <=> Hydrogen sulfide. Hydrogen sulfide + 3 NADP+ + 3 H2O <=> Sulfite + 3 NADPH + 3 H+ (R00858, EC 1.8.1.2). Catalysed by sulfite reductase (NADPH) flavoprotein alpha-component: Q5W_08305; sulfite reductase (NADPH) hemoprotein beta-component: Q5W_12710.

[Isoleucine biosynthesis, pyruvate => 2-oxobutanoate (module M00535, partly present)]
(1) Pyruvate <=> (R)-2-Methylmalate. Reaction R07399. No gene is listed for this step.
(2) (R)-2-Methylmalate <=> 2-Methylmaleate. (R)-2-Methylmalate <=> 2-Methylmaleate + H2O (R03896, EC 4.2.1.35). Catalysed by 3-isopropylmalate/(R)-2-methylmalate dehydratase large subunit: Q5W_14880; 3-isopropylmalate/(R)-2-methylmalate dehydratase small subunit: Q5W_14870.
(3) 2-Methylmaleate <=> D-erythro-3-Methylmalate. 2-Methylmaleate + H2O <=> D-erythro-3-Methylmalate (R03898, EC 4.2.1.35). Catalysed by 3-isopropylmalate/(R)-2-methylmalate dehydratase large subunit: Q5W_14880; 3-isopropylmalate/(R)-2-methylmalate dehydratase small subunit: Q5W_14870.
(4) D-erythro-3-Methylmalate <=> 2-Oxobutanoate. 2-Oxobutanoate + CO2 + NADH + H+ <=> D-erythro-3-Methylmalate + NAD+ (R00994, EC 1.1.1.85). Catalysed by 3-isopropylmalate dehydrogenase: Q5W_14865.

[Dimethylsulfoniopropionate (DMSP) degradation, demethylation pathway, DMSP => methanethiol (module M00990, partly present)]
(1) S,S-Dimethyl-beta-propiothetin <=> 3-(Methylthio)propanoate. Reaction R10333. No gene is listed for this step.
(2) 3-(Methylthio)propanoate <=> 3-(Methylthio)propanoyl-CoA. ATP + 3-(Methylthio)propanoate + CoA <=> AMP + Diphosphate + 3-(Methylthio)propanoyl-CoA (R10820, EC 6.2.1.44). Catalysed by 3-(methylthio)propionyl---CoA ligase: Q5W_09140, Q5W_09330, Q5W_10155.
(3) 3-(Methylthio)propanoyl-CoA <=> 3-(Methylthio)acryloyl-CoA. 3-(Methylthio)propanoyl-CoA + Acceptor <=> 3-(Methylthio)acryloyl-CoA + Reduced acceptor (R11130, EC 1.3.99.41). Catalysed by 3-(methylsulfanyl)propanoyl-CoA dehydrogenase: Q5W_05425, Q5W_17080.
(4) 3-(Methylthio)acryloyl-CoA <=> Methanethiol + Acetaldehyde. 3-(Methylthio)acryloyl-CoA + 2 H2O <=> Acetaldehyde + Methanethiol + CoA + CO2 (R10936, EC 4.2.1.155). Catalysed by (methylthio)acryloyl-CoA hydratase: Q5W_08965.

[UDP-MurNAc biosynthesis, anhMurNAc => UDP-MurNAc (module M00996, partly present)]
(1) 1,6-Anhydro-N-acetyl-beta-muramate <=> N-Acetylmuramic acid 6-phosphate. Reaction R12755. No gene is listed for this step.
(2) N-Acetylmuramic acid 6-phosphate <=> N-Acetylmuramate. N-Acetylmuramic acid 6-phosphate + H2O <=> N-Acetylmuramate + Orthophosphate (R11785, EC 3.1.3.105). Catalysed by N-acetyl-D-muramate 6-phosphate phosphatase: Q5W_06505.
(3) N-Acetylmuramate <=> N-Acetylmuramic acid alpha-1-phosphate. N-Acetylmuramate + ATP <=> N-Acetylmuramic acid alpha-1-phosphate + ADP (R11024, EC 2.7.1.221). Catalysed by N-acetylmuramate 1-kinase: Q5W_19425.
(4) N-Acetylmuramic acid alpha-1-phosphate <=> UDP-N-acetylmuramate. N-Acetylmuramic acid alpha-1-phosphate + UTP <=> UDP-N-acetylmuramate + Diphosphate (R11025, EC 2.7.7.99). Catalysed by N-acetyl-alpha-D-muramate 1-phosphate uridylyltransferase: Q5W_19370.

[C10-C20 isoprenoid biosynthesis, bacteria (module M00364, partly present)]
(1) Dimethylallyl diphosphate + Isopentenyl diphosphate <=> Geranyl diphosphate. Dimethylallyl diphosphate + Isopentenyl diphosphate <=> Diphosphate + Geranyl diphosphate (R01658, EC 2.5.1.1). Catalysed by farnesyl diphosphate synthase: Q5W_05210.
(2) Geranyl diphosphate + Isopentenyl diphosphate <=> trans,trans-Farnesyl diphosphate. Geranyl diphosphate + Isopentenyl diphosphate <=> Diphosphate + trans,trans-Farnesyl diphosphate (R02003, EC 2.5.1.10). Catalysed by farnesyl diphosphate synthase: Q5W_05210.
(3) trans,trans-Farnesyl diphosphate + Isopentenyl diphosphate <=> Geranylgeranyl diphosphate. Reaction R02061. No gene is listed for this step.

[Methionine degradation (module M00035, partly present)]
(1) L-Methionine <=> S-Adenosyl-L-methionine. Orthophosphate + Diphosphate + S-Adenosyl-L-methionine <=> ATP + L-Methionine + H2O (R00177, EC 2.5.1.6). Catalysed by S-adenosylmethionine synthetase: Q5W_02105.
(2) S-Adenosyl-L-methionine <=> S-Adenosyl-L-homocysteine. Reaction R04858. No gene is listed for this step.
(3) S-Adenosyl-L-homocysteine <=> L-Homocysteine. S-Adenosyl-L-homocysteine + H2O <=> Adenosine + L-Homocysteine (R00192, EC 3.13.2.1). Catalysed by adenosylhomocysteinase: Q5W_00300.
(4) L-Serine + L-Homocysteine <=> L-Cystathionine. Reaction R01290. No gene is listed for this step.

[Polyamine biosynthesis, arginine => agmatine => putrescine => spermidine (module M00133, partly present)]
(1) L-Arginine <=> Agmatine. L-Arginine <=> Agmatine + CO2 (R00566, EC 4.1.1.19). Catalysed by arginine decarboxylase: Q5W_23240.
(2) Agmatine <=> Putrescine. Agmatine + H2O <=> Putrescine + Urea (R01157, EC 3.5.3.11). Catalysed by agmatinase: Q5W_22360.
(3) New starting compound: S-Adenosyl-L-methionine <=> S-Adenosylmethioninamine. Reaction R00178. No gene is listed for this step.
(4) S-Adenosylmethioninamine + Putrescine <=> Spermidine. Reaction R01920. No gene is listed for this step.

[Propanoyl-CoA metabolism, propanoyl-CoA => succinyl-CoA (module M00741, partly present)]
(1) Propanoyl-CoA <=> (S)-Methylmalonyl-CoA. ATP + Propanoyl-CoA + HCO3- <=> ADP + Orthophosphate + (S)-Methylmalonyl-CoA (R01859, EC 6.4.1.3). Catalysed by propionyl-CoA carboxylase alpha subunit: Q5W_10575; propionyl-CoA carboxylase beta subunit: Q5W_10580.
(2) (S)-Methylmalonyl-CoA <=> (R)-Methylmalonyl-CoA. Reaction R02765. No gene is listed for this step.
(3) (R)-Methylmalonyl-CoA <=> Succinyl-CoA (R00833, EC 5.4.99.2). Catalysed by methylmalonyl-CoA mutase: Q5W_10590.

[GDP-DDmanHep biosynthesis, sedoheptulose-7P => GDP-DDmanHep (module M01028, partly present)]
(1) Sedoheptulose 7-phosphate <=> D-glycero-alpha-D-manno-Heptose 7-phosphate (R09769, EC 5.3.1.28). Catalysed by D-sedoheptulose 7-phosphate isomerase: Q5W_18585.
(2) D-glycero-alpha-D-manno-Heptose 7-phosphate <=> D-glycero-alpha-D-manno-Heptose 1,7-bisphosphate. Reaction R09770. No gene is listed for this step.
(3) D-glycero-alpha-D-manno-Heptose 1,7-bisphosphate <=> D-glycero-alpha-D-manno-Heptose 1-phosphate. D-glycero-alpha-D-manno-Heptose 1,7-bisphosphate + H2O <=> D-glycero-alpha-D-manno-Heptose 1-phosphate + Orthophosphate (R09771, EC 3.1.3.83). Catalysed by D-glycero-D-manno-heptose 1,7-bisphosphate phosphatase: Q5W_00040.
(4) D-glycero-alpha-D-manno-Heptose 1-phosphate <=> GDP-D-glycero-alpha-D-manno-heptose. Reaction R09772. No gene is listed for this step.

[Zeaxanthin biosynthesis, lycopene => beta-carotene => zeaxanthin (module M01045, partly present)]
(1) Lycopene <=> gamma-Carotene. Reaction R05341. No gene is listed for this step.
(2) gamma-Carotene <=> beta-Carotene. Reaction R03824. No gene is listed for this step.
(3) beta-Carotene => beta-Cryptoxanthin. beta-Carotene + 2 Reduced ferredoxin + H+ + Oxygen <=> beta-Cryptoxanthin + 2 Oxidized ferredoxin + H2O (R07558, EC 1.14.13.-). Catalysed by beta-carotene hydroxylase: Q5W_12910.
(4) beta-Cryptoxanthin => Zeaxanthin. beta-Cryptoxanthin + 2 Reduced ferredoxin + H+ + Oxygen <=> Zeaxanthin + 2 Oxidized ferredoxin + H2O (R07559, EC 1.14.13.-). Catalysed by beta-carotene hydroxylase: Q5W_12910.

[Further reactions]
  3-Oxopropanoate <=> 3-Hydroxypropanoate. 3-Hydroxypropanoate + NADP+ <=> 3-Oxopropanoate + NADPH + H+ (R09289, EC 1.1.1.-). Catalysed by 3-hydroxypropanoate dehydrogenase: Q5W_09275.
  3-Hydroxypropionyl-CoA <=> Propenoyl-CoA. 3-Hydroxypropionyl-CoA <=> Propenoyl-CoA + H2O (R03045, EC 4.2.1.17). Catalysed by enoyl-CoA hydratase: Q5W_16240, Q5W_20105; 3-hydroxyacyl-CoA dehydrogenase / enoyl-CoA hydratase / 3-hydroxybutyryl-CoA epimerase: Q5W_11620.
  Propenoyl-CoA <=> Propanoyl-CoA. Propanoyl-CoA + NADP+ <=> Propenoyl-CoA + NADPH + H+ (R00919, EC 1.3.1.-). Catalysed by acrylyl-CoA reductase (NADPH): Q5W_18870.
  2-Methylfumaryl-CoA <=> 3-Methylfumaryl-CoA (R09283, EC 5.4.1.3). Catalysed by 2-methylfumaryl-CoA isomerase: Q5W_20080.
  3-Methylfumaryl-CoA <=> (3S)-Citramalyl-CoA. 3-Methylfumaryl-CoA + H2O <=> (3S)-Citramalyl-CoA (R09282, EC 4.2.1.153). Catalysed by 3-methylfumaryl-CoA hydratase: Q5W_20095.
  2-Hydroxymuconate <=> gamma-Oxalocrotonate (R03966, EC 5.3.2.6). Catalysed by 4-oxalocrotonate tautomerase: Q5W_23435, Q5W_24395.
  2-Hydroxy-2,4-pentadienoate <=> 4-Hydroxy-2-oxopentanoate. 2-Hydroxy-2,4-pentadienoate + H2O <=> 4-Hydroxy-2-oxopentanoate (R02601, EC 4.2.1.80). Catalysed by 2-keto-4-pentenoate hydratase: Q5W_03225.
  2-Hydroxy-5-methyl-cis,cis-muconate <=> 2-Oxo-5-methyl-cis-muconate (R05389, EC 5.3.2.6). Catalysed by 4-oxalocrotonate tautomerase: Q5W_23435, Q5W_24395.
  3-Oxo-OPC8-CoA <=> OPC6-CoA. OPC6-CoA + Acetyl-CoA <=> CoA + 3-Oxo-OPC8-CoA (R07891, EC 2.3.1.16). Catalysed by acetyl-CoA acyltransferase: Q5W_17065.
  3-Oxo-OPC6-CoA <=> OPC4-CoA. OPC4-CoA + Acetyl-CoA <=> CoA + 3-Oxo-OPC6-CoA (R07895, EC 2.3.1.16). Catalysed by acetyl-CoA acyltransferase: Q5W_17065.
  3-Oxo-OPC4-CoA <=> (+)-7-Isojasmonic acid CoA. (+)-7-Isojasmonic acid CoA + Acetyl-CoA <=> CoA + 3-Oxo-OPC4-CoA (R07899, EC 2.3.1.16). Catalysed by acetyl-CoA acyltransferase: Q5W_17065.
  Acetoacetyl-CoA <=> (R)-3-Hydroxybutanoyl-CoA. (R)-3-Hydroxybutanoyl-CoA + NADP+ <=> Acetoacetyl-CoA + NADPH + H+ (R01977, EC 1.1.1.36). Catalysed by acetoacetyl-CoA reductase: Q5W_13255.
  (2S)-Methylsuccinyl-CoA <=> 2-Methylfumaryl-CoA. (2S)-Methylsuccinyl-CoA + Electron-transferring flavoprotein <=> 2-Methylfumaryl-CoA + Reduced electron-transferring flavoprotein (R09293, EC 1.3.8.12). Catalysed by (2S)-methylsuccinyl-CoA dehydrogenase: Q5W_20085.
  2-Oxoglutarate <=> L-Glutamate. L-Glutamate + NADP+ + H2O <=> 2-Oxoglutarate + Ammonia + NADPH + H+ (R00248, EC 1.4.1.13, 1.4.1.3, 1.4.1.4). Catalysed by glutamate dehydrogenase (NAD(P)+): Q5W_13500; glutamate dehydrogenase (NADP+): Q5W_20800; glutamate synthase (NADPH) large chain: Q5W_02215; glutamate synthase (NADPH) small chain: gltD (Q5W_02220).
  D-Erythrose 4-phosphate + Glycerone phosphate <=> Sedoheptulose 1,7-bisphosphate. Sedoheptulose 1,7-bisphosphate <=> Glycerone phosphate + D-Erythrose 4-phosphate (R01829, EC 4.1.2.13). Catalysed by fructose-bisphosphate aldolase, class II: Q5W_19090.
  5'-Methylthioadenosine <=> 5-Methylthio-D-ribose. 5'-Methylthioadenosine + H2O <=> Adenine + 5-Methylthio-D-ribose (R01401, EC 3.2.2.9). Catalysed by adenosylhomocysteine nucleosidase: Q5W_24175.
  5'-Methylthioadenosine <=> S-Methyl-5-thio-D-ribose 1-phosphate. 5'-Methylthioadenosine + Orthophosphate <=> Adenine + S-Methyl-5-thio-D-ribose 1-phosphate (R01402, EC 2.4.2.28). Catalysed by purine-nucleoside/S-methyl-5'-thioadenosine phosphorylase / adenosine deaminase: Q5W_13275.
  4-Methylthio-2-oxobutanoic acid <=> L-Methionine. 4-Methylthio-2-oxobutanoic acid + L-Glutamate <=> L-Methionine + 2-Oxoglutarate (R07396, EC 2.6.1.57). Catalysed by aromatic-amino-acid transaminase: Q5W_10540.
  Uroporphyrinogen III <=> Precorrin 2. 2 S-Adenosyl-L-methionine + Uroporphyrinogen III <=> 2 S-Adenosyl-L-homocysteine + Precorrin 2 (R03194, EC 2.1.1.107). Catalysed by uroporphyrin-III C-methyltransferase: Q5W_13695; uroporphyrin-III C-methyltransferase: Q5W_03185.
  Sirohydrochlorin <=> Cobalt-sirohydrochlorin. Sirohydrochlorin + Cobalt ion <=> Cobalt-sirohydrochlorin + 2 H+ (R05807, EC 4.99.1.3). Catalysed by sirohydrochlorin cobaltochelatase: Q5W_12655.
  Geranylgeranyl diphosphate <=> Prephytoene diphosphate. 2 Geranylgeranyl diphosphate <=> Diphosphate + Prephytoene diphosphate (R02065, EC 2.5.1.32). Catalysed by 15-cis-phytoene synthase: Q5W_07525.
  Prephytoene diphosphate <=> 15-cis-Phytoene. Prephytoene diphosphate <=> Diphosphate + 15-cis-Phytoene (R04218, EC 2.5.1.32). Catalysed by 15-cis-phytoene synthase: Q5W_07525.
  5-Methylphenazine-1-carboxylate <=> Pyocyanine. 5-Methylphenazine-1-carboxylate + NADH + Oxygen <=> Pyocyanine + NAD+ + CO2 + H2O (R11346, EC 1.14.13.218). Catalysed by 5-methylphenazine-1-carboxylate 1-monooxygenase: Q5W_04140.
  1,4-Dihydroxy-2-naphthoyl-CoA <=> 1,4-Dihydroxy-2-naphthoate. 1,4-Dihydroxy-2-naphthoyl-CoA + H2O <=> 1,4-Dihydroxy-2-naphthoate + CoA (R07262, EC 3.1.2.28). Catalysed by 1,4-dihydroxy-2-naphthoyl-CoA hydrolase: Q5W_22220.
  D-Lysine <=> 6-Amino-2-oxohexanoate (R13034). Catalysed by D-lysine oxidase: Q5W_23670.
  Delta1-Piperideine-2-carboxylate <=> L-Pipecolate. L-Pipecolate + NADP+ <=> Delta1-Piperideine-2-carboxylate + NADPH + H+ (R02203, EC 1.5.1.1). Catalysed by 1-piperideine-2-carboxylate/1-pyrroline-2-carboxylate reductase [NAD(P)H]: Q5W_19710.
  L-Pipecolate <=> (S)-2,3,4,5-Tetrahydropyridine-2-carboxylate. (S)-2,3,4,5-Tetrahydropyridine-2-carboxylate <=> L-Pipecolate (R08414). Catalysed by L-pipecolate oxidase: Q5W_04235.
  L-2-Aminoadipate <=> 2-Oxoadipate. L-2-Aminoadipate + 2-Oxoglutarate <=> 2-Oxoadipate + L-Glutamate (R01939, EC 2.6.1.39). Catalysed by 2-aminoadipate transaminase: Q5W_13400, Q5W_20430.
  D-Glycerate <=> 2-Phospho-D-glycerate. D-Glycerate + ATP <=> 2-Phospho-D-glycerate + ADP (R08572, EC 2.7.1.165). Catalysed by glycerate 2-kinase: Q5W_03245.
  Uridine <=> alpha-D-Ribose 1-phosphate. Uridine + Orthophosphate <=> Uracil + alpha-D-Ribose 1-phosphate (R01876, EC 2.4.2.2). Catalysed by purine/pyrimidine-nucleoside phosphorylase: Q5W_03840.
  Demethylmenaquinol <=> Menaquinol. Demethylmenaquinol + S-Adenosyl-L-methionine <=> Menaquinol + S-Adenosyl-L-homocysteine (R09736, EC 2.1.1.163). Catalysed by demethylmenaquinone methyltransferase / 2-methoxy-6-polyprenyl-1,4-benzoquinol methylase: Q5W_02570, Q5W_24320.
  trans-Cinnamate <=> cis-3-(3-Carboxyethenyl)-3,5-cyclohexadiene-1,2-diol. trans-Cinnamate + Oxygen + NADH + H+ <=> cis-3-(3-Carboxyethenyl)-3,5-cyclohexadiene-1,2-diol + NAD+ (R06783, EC 1.14.12.19). Catalysed by 3-phenylpropionate/trans-cinnamate dioxygenase ferredoxin reductase component: Q5W_00850, Q5W_20035, Q5W_24900.
  trans-3-Hydroxycinnamate <=> trans-2,3-Dihydroxycinnamate. trans-3-Hydroxycinnamate + Oxygen + NADH + H+ <=> trans-2,3-Dihydroxycinnamate + H2O + NAD+ (R06787, EC 1.14.13.127). Catalysed by 3-(3-hydroxy-phenyl)propionate hydroxylase: Q5W_11565, Q5W_15790.
  p-Tolualdehyde <=> Toluate. p-Tolualdehyde + NADP+ + H2O <=> Toluate + NADPH + H+ (R05289, EC 1.2.1.28). Catalysed by benzaldehyde dehydrogenase (NAD): Q5W_24285.
  2-Methylbenzaldehyde <=> o-Toluate. 2-Methylbenzaldehyde + NADP+ + H2O <=> o-Toluate + NADPH + H+ (R05663, EC 1.2.1.28). Catalysed by benzaldehyde dehydrogenase (NAD): Q5W_24285.
  3-Methylbenzaldehyde <=> m-Methylbenzoate. 3-Methylbenzaldehyde + NADP+ + H2O <=> m-Methylbenzoate + NADPH + H+ (R05664, EC 1.2.1.28). Catalysed by benzaldehyde dehydrogenase (NAD): Q5W_24285.
  3,4-Dihydroxy-L-phenylalanine <=> 4,5-seco-Dopa. 3,4-Dihydroxy-L-phenylalanine + Oxygen <=> 4,5-seco-Dopa (R08836, EC 1.13.11.-). Catalysed by 4,5-DOPA dioxygenase extradiol: Q5W_10545.
  Coproporphyrin III <=> Fe-coproporphyrin III. Fe-coproporphyrin III + 2 H+ <=> Coproporphyrin III + Fe2+ (R11329, EC 4.99.1.9). Catalysed by protoporphyrin/coproporphyrin ferrochelatase: Q5W_07495.
  L-Galactose <=> L-Galactono-1,4-lactone. L-Galactose + NAD+ <=> L-Galactono-1,4-lactone + NADH + H+ (R07675, EC 1.1.1.122). Catalysed by D-threo-aldose 1-dehydrogenase: Q5W_24350.
  Pyruvate <=> L-Alanine. L-Alanine + 2-Oxoglutarate <=> Pyruvate + L-Glutamate (R00258, EC 2.6.1.2). Catalysed by alanine-synthesizing transaminase: Q5W_08665.
  Anthraniloyl-CoA <=> 2-Methylquinolin-4-ol. Anthraniloyl-CoA + 2 Malonyl-CoA <=> 2-Methylquinolin-4-ol + 3 CO2 + 3 CoA (R12049, EC 2.3.1.-). Catalysed by acyl carrier protein: Q5W_03270, Q5W_03290, Q5W_08330, Q5W_08340, Q5W_12925, Q5W_14970.
  Indoleglycerol phosphate <=> Indole. Indoleglycerol phosphate <=> Indole + D-Glyceraldehyde 3-phosphate (R02340, EC 4.2.1.20). Catalysed by tryptophan synthase alpha chain: Q5W_14835; tryptophan synthase beta chain: Q5W_14840.
  Nitric oxide <=> Nitrous oxide. 2 Nitric oxide + 2 Ferrocytochrome c + 2 H+ <=> Nitrous oxide + 2 Ferricytochrome c + H2O (R00294, EC 1.7.2.5). Catalysed by nitric oxide reductase subunit B: Q5W_18285.
  Acetate <=> Acetyl phosphate. ATP + Acetate <=> ADP + Acetyl phosphate (R00315, EC 2.7.2.1). Catalysed by acetate kinase: Q5W_09995.
  Acetate <=> Acetyl-CoA. ATP + Acetate + CoA <=> AMP + Diphosphate + Acetyl-CoA (R00235, EC 6.2.1.1). Catalysed by acetyl-CoA synthetase: Q5W_03760, Q5W_10430, Q5W_13100.
  D-Glucose 1-phosphate <=> UDP-glucose. UTP + D-Glucose 1-phosphate <=> Diphosphate + UDP-glucose (R00289, EC 2.7.7.9). Catalysed by UTP--glucose-1-phosphate uridylyltransferase: Q5W_15015.
  2-Amino-3-carboxymuconate semialdehyde <=> 2-Aminomuconate semialdehyde. 2-Amino-3-carboxymuconate semialdehyde <=> 2-Aminomuconate semialdehyde + CO2 (R04323, EC 4.1.1.45). Catalysed by aminocarboxymuconate-semialdehyde decarboxylase: Q5W_16870.
  5,10-Methylenetetrahydrofolate <=> 5-Methyltetrahydrofolate. 5-Methyltetrahydrofolate + NAD+ <=> 5,10-Methylenetetrahydrofolate + NADH + H+ (R07168, EC 1.5.1.54). Catalysed by methylenetetrahydrofolate reductase (NADH): Q5W_00310.
  5-Aminopentanal <=> 5-Aminopentanoate. 5-Aminopentanal + NAD+ + H2O <=> 5-Aminopentanoate + NADH + H+ (R12215, EC 1.2.1.19). Catalysed by aminobutyraldehyde dehydrogenase: Q5W_03780.
  Thiamin monophosphate <=> Thiamine. Thiamin monophosphate + H2O <=> Thiamine + Orthophosphate (R02135, EC 3.1.3.100). Catalysed by ribosome biogenesis GTPase / thiamine phosphate phosphatase: Q5W_04095.
  2-trans,6-trans-Farnesal <=> Farnesoic acid. 2-trans,6-trans-Farnesal + NAD+ + H2O <=> Farnesoic acid + NADH + H+ (R08146, EC 1.2.1.3). Catalysed by aldehyde dehydrogenase (NAD+): Q5W_08060.
  Dethiobiotin <=> Biotin. Dethiobiotin + Sulfur donor + 2 S-Adenosyl-L-methionine + 2 e- + 2 H+ <=> Biotin + 2 L-Methionine + 2 5'-Deoxyadenosine (R01078, EC 2.8.1.6). Catalysed by biotin synthase: Q5W_08825.
  Naphthalene <=> cis-1,2-Dihydronaphthalene-1,2-diol. Naphthalene + Oxygen + NADH + H+ <=> cis-1,2-Dihydronaphthalene-1,2-diol + NAD+ (R02968, EC 1.14.12.12). Catalysed by naphthalene 1,2-dioxygenase ferredoxin component: Q5W_18510.
  5-Hydroxyisourate <=> 5-Hydroxy-2-oxo-4-ureido-2,5-dihydro-1H-imidazole-5-carboxylate. 5-Hydroxyisourate + H2O <=> 5-Hydroxy-2-oxo-4-ureido-2,5-dihydro-1H-imidazole-5-carboxylate (R06601, EC 3.5.2.17). Catalysed by 5-hydroxyisourate hydrolase: Q5W_15070.
  (S)-Allantoin <=> Allantoate. (S)-Allantoin + H2O <=> Allantoate (R02425, EC 3.5.2.5). Catalysed by allantoinase: Q5W_15080.
  2,5-Dihydroxypyridine <=> N-Formylmaleamic acid. 2,5-Dihydroxypyridine + Oxygen <=> N-Formylmaleamic acid (R09125, EC 1.13.11.9). Catalysed by 2,5-dihydroxypyridine 5,6-dioxygenase: Q5W_22175.
  L-Threonine <=> 2-Oxobutanoate. L-Threonine <=> 2-Oxobutanoate + Ammonia (R00996, EC 4.3.1.19). Catalysed by threonine dehydratase: Q5W_02010, Q5W_20450, Q5W_22120.
  S-Adenosyl-L-homocysteine <=> S-Ribosyl-L-homocysteine. S-Adenosyl-L-homocysteine + H2O <=> S-Ribosyl-L-homocysteine + Adenine (R00194, EC 3.2.2.9). Catalysed by adenosylhomocysteine nucleosidase: Q5W_24175.
  L-Serine <=> O-Acetyl-L-serine. L-Serine + Acetyl-CoA <=> O-Acetyl-L-serine + CoA (R00586, EC 2.3.1.30). Catalysed by serine O-acetyltransferase: Q5W_13775.
  Ammonia <=> L-Glutamine. ATP + L-Glutamate + Ammonia <=> ADP + Orthophosphate + L-Glutamine (R00253, EC 6.3.1.2). Catalysed by glutamine synthetase: Q5W_06625, Q5W_13300, Q5W_18670, Q5W_22295, Q5W_22340.
  (2R)-3-Sulfolactate <=> 3-Sulfopyruvate. (2R)-3-Sulfolactate + NAD+ <=> 3-Sulfopyruvate + NADH + H+ (R07136, EC 1.1.1.37). Catalysed by malate dehydrogenase: Q5W_14920.
  L-Arginine <=> L-Ornithine + Urea. L-Arginine + H2O <=> L-Ornithine + Urea (R00551, EC 3.5.3.1). Catalysed by arginase: Q5W_17265.
  Sedoheptulose 7-phosphate <=> D-glycero-beta-D-manno-Heptose 7-phosphate (R05645, EC 5.3.1.28). Catalysed by D-sedoheptulose 7-phosphate isomerase: Q5W_18585.
  D-glycero-beta-D-manno-Heptose 1,7-bisphosphate <=> D-glycero-beta-D-manno-Heptose 1-phosphate. D-glycero-beta-D-manno-Heptose 1,7-bisphosphate + H2O <=> D-glycero-beta-D-manno-Heptose 1-phosphate + Orthophosphate (R05647, EC 3.1.3.82). Catalysed by D-glycero-D-manno-heptose 1,7-bisphosphate phosphatase: Q5W_00040.
  Propanoyl-CoA <=> Propenoyl-CoA. Electron-transferring flavoprotein + Propanoyl-CoA <=> Reduced electron-transferring flavoprotein + Propenoyl-CoA (R04432, EC 1.3.8.1). Catalysed by butyryl-CoA dehydrogenase: Q5W_00095.
  3-Oxopropanoate <=> Acetyl-CoA. 3-Oxopropanoate + CoA + NAD+ <=> Acetyl-CoA + CO2 + NADH + H+ (R00705, EC 1.2.1.18, 1.2.1.27). Catalysed by malonate-semialdehyde dehydrogenase (acetylating) / methylmalonate-semialdehyde dehydrogenase: Q5W_21665.
  3-Oxopropanoate <=> Acetyl-CoA. 3-Oxopropanoate + CoA + NADP+ <=> Acetyl-CoA + CO2 + NADPH + H+ (R00706, EC 1.2.1.18). Catalysed by malonate-semialdehyde dehydrogenase (acetylating) / methylmalonate-semialdehyde dehydrogenase: Q5W_21665.
  2-Hydroxycyclohexane-1-carbonyl-CoA <=> 2-Oxocyclohexane-1-carbonyl-CoA. 2-Hydroxycyclohexane-1-carbonyl-CoA + NAD+ <=> 2-Oxocyclohexane-1-carbonyl-CoA + NADH + H+ (R05582, EC 1.1.1.-). Catalysed by 2-hydroxycyclohexanecarboxyl-CoA dehydrogenase: Q5W_20130.
  2-Oxocyclohexane-1-carbonyl-CoA <=> Pimeloyl-CoA. 2-Oxocyclohexane-1-carbonyl-CoA + H2O <=> Pimeloyl-CoA (R05592, EC 3.1.2.-). Catalysed by 2-ketocyclohexanecarboxyl-CoA hydrolase: Q5W_13090.
  Acetoacetate <=> (R)-3-Hydroxybutanoate. (R)-3-Hydroxybutanoate + NAD+ <=> Acetoacetate + NADH + H+ (R01361, EC 1.1.1.30). Catalysed by 3-hydroxybutyrate dehydrogenase: Q5W_12115.
  1-Dephospho-KDO2-lipid A <=> 1-PEtN-KDO2-lipid A. Phosphatidylethanolamine + 1-Dephospho-KDO2-lipid A <=> Diacylglycerol + 1-PEtN-KDO2-lipid A (R12202, EC 2.7.8.43). Catalysed by lipid A ethanolaminephosphotransferase: Q5W_24065.
  Uracil <=> (Z)-3-Ureidoacrylate peracid. Uracil + Reduced FMN + Oxygen <=> (Z)-3-Ureidoacrylate peracid + FMN (R09936, EC 1.14.99.46). Catalysed by flavin reductase: Q5W_04360.
  L-Serine <=> Pyruvate. L-Serine <=> Pyruvate + Ammonia (R00220, EC 4.3.1.19). Catalysed by threonine dehydratase: Q5W_02010, Q5W_20450, Q5W_22120.
  3-Aminopropanal <=> beta-Alanine. 3-Aminopropanal + NAD+ + H2O <=> beta-Alanine + NADH + H+ (R00904, EC 1.2.1.3). Catalysed by aldehyde dehydrogenase (NAD+): Q5W_08060.
  CDP-4-dehydro-6-deoxy-D-glucose <=> CDP-4-dehydro-3,6-dideoxy-D-glucose. CDP-4-dehydro-3,6-dideoxy-D-glucose + NAD+ + H2O <=> CDP-4-dehydro-6-deoxy-D-glucose + NADH + H+ (R03391, EC 1.17.1.1). Catalysed by CDP-4-dehydro-6-deoxyglucose reductase, E3: Q5W_15835.
  CDP-4-dehydro-6-deoxy-D-glucose <=> CDP-4-dehydro-3,6-dideoxy-D-glucose. CDP-4-dehydro-3,6-dideoxy-D-glucose + NADP+ + H2O <=> CDP-4-dehydro-6-deoxy-D-glucose + NADPH + H+ (R03392, EC 1.17.1.1). Catalysed by CDP-4-dehydro-6-deoxyglucose reductase, E3: Q5W_15835.
  L-Histidine <=> Hercynine. L-Histidine + 3 S-Adenosyl-L-methionine + H+ <=> Hercynine + 3 S-Adenosyl-L-homocysteine (R01169, EC 2.1.1.44). Catalysed by L-histidine Nalpha-methyltransferase: Q5W_16970.
  1D-myo-Inositol 3-phosphate <=> myo-Inositol. 1D-myo-Inositol 3-phosphate + H2O <=> myo-Inositol + Orthophosphate (R01187, EC 3.1.3.25). Catalysed by myo-inositol-1(or 4)-monophosphatase: Q5W_13785.
  N4-Acetylaminobutanal <=> 4-Acetamidobutanoate. N4-Acetylaminobutanal + NAD+ + H2O <=> 4-Acetamidobutanoate + NADH + H+ (R05050, EC 1.2.1.3). Catalysed by aldehyde dehydrogenase (NAD+): Q5W_08060.
  gamma-L-Glutamylputrescine <=> gamma-Glutamyl-gamma-aminobutyraldehyde. gamma-L-Glutamylputrescine + H2O + Oxygen <=> gamma-Glutamyl-gamma-aminobutyraldehyde + Ammonia + Hydrogen peroxide (R07415, EC 1.4.3.-). Catalysed by gamma-glutamylputrescine oxidase: Q5W_22355.
  (S)-Malate <=> Pyruvate + CO2. (S)-Malate + NADP+ <=> Pyruvate + CO2 + NADPH + H+ (R00216, EC 1.1.1.40). Catalysed by malate dehydrogenase (oxaloacetate-decarboxylating)(NADP+): Q5W_15095, Q5W_19395.
  UDP-alpha-D-galactose <=> UDP-glucose. UDP-glucose <=> UDP-alpha-D-galactose (R00291, EC 5.1.3.2). Catalysed by UDP-glucose 4-epimerase: Q5W_15025.
  2-Oxo-2,3-dihydrofuran-5-acetate <=> 3-Oxoadipate. 2-Oxo-2,3-dihydrofuran-5-acetate + H2O <=> 3-Oxoadipate (R02991, EC 3.1.1.24). Catalysed by 3-oxoadipate enol-lactonase: Q5W_07060.
  1-Acyl-sn-glycerol 3-phosphate <=> Phosphatidate. Phosphatidate + CoA <=> 1-Acyl-sn-glycerol 3-phosphate + Acyl-CoA (R02241, EC 2.3.1.51). Catalysed by 1-acyl-sn-glycerol-3-phosphate acyltransferase: Q5W_00045, Q5W_16040.
  1,2-Diacyl-sn-glycerol <=> Triacylglycerol. Triacylglycerol + CoA <=> 1,2-Diacyl-sn-glycerol + Acyl-CoA (R02251, EC 2.3.1.20). Catalysed by wax synthase / diacylglycerol O-acyltransferase: Q5W_17195.
  2,5-Dioxopentanoate <=> 2-Oxoglutarate. 2,5-Dioxopentanoate + NADP+ + H2O <=> 2-Oxoglutarate + NADPH + H+ (R00264, EC 1.2.1.3). Catalysed by aldehyde dehydrogenase (NAD+): Q5W_08060.
  (S)-1-Pyrroline-5-carboxylate <=> L-Proline. L-Proline + NAD+ <=> (S)-1-Pyrroline-5-carboxylate + NADH + H+ (R01248, EC 1.5.1.2). Catalysed by pyrroline-5-carboxylate reductase: Q5W_18475.
  4-Amino-5-hydroxymethyl-2-methylpyrimidine <=> 4-Amino-2-methyl-5-(phosphooxymethyl)pyrimidine. ATP + 4-Amino-5-hydroxymethyl-2-methylpyrimidine <=> ADP + 4-Amino-2-methyl-5-(phosphooxymethyl)pyrimidine (R03471, EC 2.7.1.49). Catalysed by hydroxymethylpyrimidine/phosphomethylpyrimidine kinase: Q5W_16105, Q5W_17750.
  UDP-N-acetyl-D-galactosamine <=> UDP-N-acetyl-D-galactosaminuronic acid. UDP-N-acetyl-D-galactosamine + 2 NAD+ + H2O <=> UDP-N-acetyl-D-galactosaminuronic acid + 2 NADH + 2 H+ (R06894, EC 1.1.1.-). Catalysed by UDP-N-acetyl-D-glucosamine/UDP-N-acetyl-D-galactosamine dehydrogenase: Q5W_21465.
  Prephenate <=> L-Arogenate. Oxaloacetate + L-Arogenate <=> L-Aspartate + Prephenate (R01731, EC 2.6.1.57). Catalysed by aromatic-amino-acid transaminase: Q5W_10540.
  Benzaldehyde <=> Benzoate. Benzaldehyde + NAD+ + H2O <=> Benzoate + NADH + H+ (R01419, EC 1.2.1.28). Catalysed by benzaldehyde dehydrogenase (NAD): Q5W_24285.
  Phthalate <=> cis-4,5-Dihydroxycyclohexa-1(6),2-diene-1,2-dicarboxylate. Phthalate + Oxygen + NADH + H+ <=> cis-4,5-Dihydroxycyclohexa-1(6),2-diene-1,2-dicarboxylate + NAD+ (R03630, EC 1.14.12.7). Catalysed by phthalate 4,5-dioxygenase: Q5W_00860, Q5W_13295, Q5W_24655.
  L-Arogenate <=> L-Phenylalanine. L-Arogenate <=> L-Phenylalanine + H2O + CO2 (R00691, EC 4.2.1.51). Catalysed by chorismate mutase / prephenate dehydratase: Q5W_06480.
  Nitrate <=> Nitrite. Nitrate + Hydroquinone <=> Nitrite + Quinone + H2O (R09497, EC 1.7.5.1). Catalysed by nitrate reductase / nitrite oxidoreductase, alpha subunit: Q5W_04195; nitrate reductase / nitrite oxidoreductase, beta subunit: Q5W_04205; nitrate reductase gamma subunit: Q5W_04215.
  Hexadecanoic acid <=> Palmitoyl-CoA. ATP + Hexadecanoic acid + CoA <=> AMP + Palmitoyl-CoA + Diphosphate (R01280, EC 6.2.1.3). Catalysed by long-chain-fatty-acid---CoA ligase: Q5W_03220, Q5W_03680, Q5W_11410, Q5W_16845, Q5W_17635, Q5W_20020, Q5W_24170.
